EMBL GEMs Alistipes senegalensis JC50: Mannan Metabolism
Organism: Alistipes senegalensis JC50
3 reactions and 1 gene.
The model file names no subsystems; reactions are grouped by the subsystem or pathway that their identifiers have in BiGG, VMH, KEGG or MetaCyc, so a group may be only a fragment of its pathway.

reaction | equation | compartment | EC | gene rule | PMID
MANA3: Mannase | H2O + Mannotetraose -> D-Mannose + Mannotriose (beta-1,4) | cytosol | - | WP_019149839.1 | -
MANA2: Mannase | H2O + Mannotriose (beta-1,4) -> D-Mannose + Mannobiose (beta-1,4) | cytosol | - | WP_019149839.1 | -
MANA1: Mannase | H2O + Mannobiose (beta-1,4) -> 2 D-Mannose | cytosol | - | WP_019149839.1 | -